One subsystem of filtered-Reactions.tbl (DriesClose/Validation-PaRMMoSaHN), a genome-scale metabolic model of an organism or community that the file does not name: 5 reactions and 4 genes.

1. O3-acetyl-L-serine:hydrogen-sulfide 2-amino-2-carboxyethyltransferase, EC 2.5.1.47
   H2S + O-Acetyl-L-serine → Acetate + L-Cysteine  (cytosol)
   Genes: OCPOBL_12690 or OCPOBL_17440

2. O3-Acetyl-L-serine acetate-lyase (adding hydrogen sulfide), EC 2.5.1.47
   O-Acetyl-L-serine + H2S2O3 ⇌ H+ + Acetate + S-sulfocysteine  (cytosol)
   Genes: OCPOBL_12690 or OCPOBL_17440

3. cysteine synthase (Selenide), EC 2.5.1.47
   O-Acetyl-L-serine + Selenide ⇌ H+ + Acetate + L-Selenocysteine  (cytosol)
   Genes: OCPOBL_12690 or OCPOBL_17440

4. O3-Acetyl-L-serine acetate-lyase (adding hydrogen sulfide), EC 2.5.1.47
   O-Acetyl-L-serine + Selenide → H+ + Acetate + Selenocysteine  (cytosol)
   Genes: OCPOBL_12690 or OCPOBL_17440

5. O3-acetyl-L-serine:thiosulfate 2-amino-2-carboxyethyltransferase (reducing, L-cysteine-forming), EC 2.5.1.49
   O-Acetyl-L-serine + H2S2O3 + trdrd → H+ + Acetate + L-Cysteine + Sulfite + trdox  (cytosol)
   Genes: OCPOBL_12685 or OCPOBL_12690 or OCPOBL_17440 or OCPOBL_19715

Subsystem: L-cysteine biosynthesis I